Peptidoglycan biosynthesis - Mesorhizobium sp. INR15
KEGG pathway meir00550
Organism: Mesorhizobium sp. INR15 (Prokaryotes > Bacteria > Alphaproteobacteria > Hyphomicrobiales)
Projected from a reference pathway through KEGG orthologs, so not all of it need apply to this organism.
Only part of this genome's gene assignments is listed here.
Class: Metabolism > Glycan biosynthesis and metabolism

Reactions
* UDP-N-acetyl-alpha-D-glucosamine => UDP-N-acetyl-3-(1-carboxyvinyl)-D-glucosamine. Phosphoenolpyruvate + UDP-N-acetyl-alpha-D-glucosamine <=> UDP-N-acetyl-3-(1-carboxyvinyl)-D-glucosamine + Orthophosphate (R00660, EC 2.5.1.7). Catalysed by UDP-N-acetylglucosamine 1-carboxyvinyltransferase: murA (GA829_31755).
* D-Alanine <=> D-Alanyl-D-alanine. ATP + 2 D-Alanine <=> ADP + Orthophosphate + D-Alanyl-D-alanine (R01150, EC 6.3.2.4). Catalysed by D-alanine-D-alanine ligase: GA829_16555.
